Thiamine metabolism in Gardnerella vaginalis
Subsystem of 2702.173 (emmamglass/bacterialvaginosis_interactions), a genome-scale metabolic model of Gardnerella vaginalis. It holds 7 reactions and 5 genes.
The model file names no subsystems; reactions are grouped by the subsystem or pathway that their identifiers have in BiGG, VMH, KEGG or MetaCyc, so a group may be only a fragment of its pathway.
Identifiers like gva:HMPREF0424_1158 are KEGG genes, often of other species, which seem to stand in for this genome's matching genes.

reaction | equation | compartment | EC | gene rule | PMID
rxn31983_c: Hydroxyethylthiazole Kinase | 4-Methyl-5--2-hydroxyethyl-thiazole + ATP <=> 4-Methyl-5--2-phosphoethyl-thiazole + ADP + H+ | cytosol | 2.7.1.50 | gva:HMPREF0424_1158 | -
rxn07295_c: glycine oxidase | Glycine => Iminoglycine + 2 H+ | cytosol | 1.4.3.19 | gva:HMPREF0424_1286 | -
rxn28046_c: Hydroxymethylpyrimidine Kinase (Phosphorylating) | Toxopyrimidine + ATP <=> ADP + H+ + 4-Amino-5-phosphomethyl-2-methylpyrimidine | cytosol | 2.7.1.49 | gva:HMPREF0424_1159 | -
rxn28109_c: Hydroxymethylpyrimidine Phosphokinase | 4-Amino-5-phosphomethyl-2-methylpyrimidine + ATP <=> 4-Amino-2-methyl-5-diphosphomethylpyrimidine + ADP | cytosol | 2.7.4.7 | gva:HMPREF0424_1159 | -
rxn33098_c: Rxnqt-4191.D | Thiamine phosphate + H2O => Thiamin + Phosphate + H+ | cytosol | 3.1.3.-, 3.1.3.100, 3.1.3.2 | psuu:Psuf_007680 | -
rxn32226_c: Thiamine Pyrophosphokinase | ATP + Thiamin <=> AMP + TPP + H+ | cytosol | 2.7.6.2 | gva:HMPREF0424_0473 | -
rxn31790_c: Thiamin Diphosphate Phosphohydrolase | H2O + TPP <=> Phosphate + H+ + Thiamine phosphate | cytosol | 3.6.1.15 | psuu:Psuf_007680 | -

Genes: gva:HMPREF0424_1158, gva:HMPREF0424_1286, psuu:Psuf_007680, gva:HMPREF0424_0473, gva:HMPREF0424_1159